Terpenoid backbone biosynthesis in Enterococcus faecalis TX0012
Subsystem of AGORA2 Enterococcus faecalis TX0012, a genome-scale metabolic model of Enterococcus faecalis TX0012, version 2.01. It holds 11 reactions and 13 genes.

- 2-trans,6-trans,10-trans-geranylgeranyl diphosphate(3-) + Isopentenyl diphosphate => all-trans-Pentaprenyl diphosphate + Diphosphate in the cytosol. geranylgeranyltranstransferase (EC 2.5.1.81), encoded by (HMPREF9499_RS08050 or HMPREF9499_RS15800) or HMPREF9499_RS08045.
- Isopentenyl diphosphate + all-trans-Pentaprenyl diphosphate => all-trans-Hexaprenyl diphosphate + Diphosphate in the cytosol. trans-pentaprenyltranstransferase (EC 2.5.1.90), encoded by (HMPREF9499_RS08050 or HMPREF9499_RS15800) or HMPREF9499_RS08045.
- all-trans-Hexaprenyl diphosphate + Isopentenyl diphosphate => all-trans-Heptaprenyl diphosphate + Diphosphate in the cytosol. trans-hexaprenyltranstransferase (EC 2.5.1.30), encoded by (HMPREF9499_RS15800 or HMPREF9499_RS08050) and HMPREF9499_RS08045.
- all-trans-Heptaprenyl diphosphate + Isopentenyl diphosphate => all-trans-Octaprenyl diphosphate + Diphosphate in the cytosol. all-trans-Heptaprenyltransferase (EC 2.5.1.90), no gene assigned.
- Dimethylallyl diphosphate + Leachianone G <=> Diphosphate + Sophoraflavanone G in the cytosol. dimethylallyl-diphosphate:leachianone-G 2-dimethylallyltransferase, encoded by HMPREF9499_RS16015.
- 2-C-methyl-D-erythritol 4-phosphate + CTP + H+ => 4-(cytidine 5-diphospho)-2-C-methyl-D-erythritol + Diphosphate in the cytosol. 2-C-methyl-D-erythritol 4-phosphate cytidylyltransferase (EC 2.7.7.60), encoded by HMPREF9499_RS16060 or WP_002425972.1 or WP_002425969.1.
- 4-(cytidine 5-diphospho)-2-C-methyl-D-erythritol + ATP => 2-phospho-4-(cytidine 5-diphospho)-2-C-methyl-D-erythritol + ADP + H+ in the cytosol. 4-(cytidine 5-diphospho)-2-C-methyl-D-erythritol kinase (EC 2.7.1.148), encoded by HMPREF9499_RS05795.
- 2-phospho-4-(cytidine 5-diphospho)-2-C-methyl-D-erythritol => 2-C-methyl-D-erythritol 2,4-cyclodiphosphate + CMP in the cytosol. 2-C-methyl-D-erythritol 2,4-cyclodiphosphate synthase (EC 4.6.1.12), encoded by WP_002408156.1 or HMPREF9499_RS05750.
- Dimethylallyl diphosphate + Naringenin <=> Flavaprenin + Diphosphate in the cytosol. dimethylallyl-diphosphate:naringenin 8-dimethylallyltransferase, encoded by WP_002408401.1 or HMPREF9499_RS08020.
- H2O + O2 + Prenyl-L-cysteine => L-cysteine + Hydrogen peroxide + Prenal in the cytosol. S-prenyl-L-cysteine:oxygen oxidoreductase, encoded by WP_002408439.1.
- Farnesyl diphosphate + 4 Isopentenyl diphosphate => all-trans-Heptaprenyl diphosphate + 4 Diphosphate in the cytosol. prenyl transferase (EC 2.5.1.30), no gene assigned.

Genes: HMPREF9499_RS05795, HMPREF9499_RS08050, HMPREF9499_RS15800, HMPREF9499_RS08045, HMPREF9499_RS16015, WP_002408156.1, HMPREF9499_RS05750, HMPREF9499_RS16060, WP_002425972.1, WP_002425969.1, WP_002408401.1, HMPREF9499_RS08020, WP_002408439.1